One subsystem of filtered-Reactions.tbl (DriesClose/Validation-PaRMMoSaHN), a genome-scale metabolic model of an organism or community that the file does not name: 6 reactions and 3 genes.

1. 4-Coumarate:CoA ligase (AMP-forming), EC 6.2.1.12
   ATP + CoA + 4-Coumarate => H+ + AMP + PPi + 4-Coumaroyl-CoA  (cytosol)
   Genes: OCPOBL_00465 or OCPOBL_19090 or OCPOBL_28280

2. Caffeate:CoA ligase (AMP-forming), EC 6.2.1.12
   ATP + CoA + Caffeate => H+ + AMP + PPi + Caffeoyl-CoA  (cytosol)
   Genes: OCPOBL_00465 or OCPOBL_19090 or OCPOBL_28280

3. Ferulate:CoA ligase (AMP-forming), EC 6.2.1.12
   ATP + CoA + Ferulate => H+ + AMP + PPi + Feruloyl-CoA  (cytosol)
   Genes: OCPOBL_00465 or OCPOBL_19090 or OCPOBL_28280

4. Sinapate:CoA ligase (AMP-forming), EC 6.2.1.12
   ATP + CoA + Sinapate => H+ + AMP + PPi + Sinapoyl-CoA  (cytosol)
   Genes: OCPOBL_00465 or OCPOBL_19090 or OCPOBL_28280

5. trans-Cinnamate:CoA ligase (AMP-forming), EC 6.2.1.12
   ATP + CoA + (E)-Cinnamate => H+ + AMP + PPi + Cinnamoyl-CoA  (cytosol)
   Genes: OCPOBL_00465 or OCPOBL_19090 or OCPOBL_28280

6. 4-coumarate:CoA ligase (AMP-forming), EC 6.2.1.12
   ATP + CoA + 5-Hydroxyferulate => AMP + PPi + 5-Hydroxyferuloyl-CoA  (cytosol)
   Genes: OCPOBL_00465 or OCPOBL_19090 or OCPOBL_28280

Genes: OCPOBL_00465, OCPOBL_19090, OCPOBL_28280

Subsystem: chlorogenic acid biosynthesis II